Lipids in an organism or community that the file does not name
Subsystem of EcuniculiEcunIII-L (maureencarey/paradigm), a genome-scale metabolic model of an organism or community that the file does not name. It holds 12 reactions and 3 genes.
The model file names no subsystems; reactions are grouped by the subsystem or pathway that their identifiers have in BiGG, VMH, KEGG or MetaCyc, so a group may be only a fragment of its pathway.

1. Fatty acid  CoA ligase  Iso C140
   ATP + CoA + Fatty acid (Iso-C14:0) → AMP + Iso C140 CoA + Diphosphate  (cytosol)
   Genes: M970_100810-t41_1-p1

2. Fatty acid  CoA ligase  anteiso C150
   ATP + CoA + Fatty acid (Anteiso-C15:0) → AMP + Anteiso C150 CoA + Diphosphate  (cytosol)
   Genes: M970_100810-t41_1-p1

3. Fatty acid  CoA ligase  Iso C160
   ATP + CoA + Fatty acid (iso-C16:0) → AMP + Iso C160 CoA + Diphosphate  (cytosol)
   Genes: M970_100810-t41_1-p1

4. Fatty acid  CoA ligase  Iso C170
   ATP + CoA + Fatty acid (Iso-C17:0) → AMP + Iso C170 CoA + Diphosphate  (cytosol)
   Genes: M970_100810-t41_1-p1

5. Fatty acid  CoA ligase  anteiso C170
   ATP + CoA + Fatty acid (Anteiso-C17:0) → AMP + Anteiso C170 CoA + Diphosphate  (cytosol)
   Genes: M970_100810-t41_1-p1

6. Acetyl CoA C acyltransferase  decanoyl CoA, EC 2.3.1.16
   Acetyl-CoA + Decanoyl CoA → 3-Oxododecanoyl-CoA + CoA  (cytosol)
   Genes: M970_060880-t41_1-p1

7. Fatty acid  CoA ligase  anteiso C171
   ATP + CoA + Fatty acid (Anteiso-C17:1) → AMP + Anteiso C171 CoA + Diphosphate  (cytosol)
   Genes: M970_100810-t41_1-p1

8. Acetyl CoA C acyltransferase  dodecanoyl CoA
   Acetyl-CoA + Dodecanoyl CoA n C120CoA → 3-Oxotetradecanoyl-CoA + CoA  (cytosol)
   Genes: M970_060880-t41_1-p1

9. Fatty acid  CoA ligase  Iso C161
   ATP + CoA + Fatty acid (Iso-C16:1) → AMP + Iso C161 CoA + Diphosphate  (cytosol)
   Genes: M970_100810-t41_1-p1

10. Fatty acid  CoA ligase  Iso C150
   ATP + CoA + Fatty acid (Iso-C15:0) → AMP + Iso C150 CoA + Diphosphate  (cytosol)
   Genes: M970_100810-t41_1-p1

11. Fatty acid  CoA ligase  Iso C171
   ATP + CoA + Fatty acid (Iso-C17:1) → AMP + Iso C171 CoA + Diphosphate  (cytosol)
   Genes: M970_100810-t41_1-p1

12. Di trans poly cis Decaprenyl diphosphateisopentenyl diphosphate undecaprenylcistransferase
   7 Isopentenyl diphosphate + Trans trans cis Geranylgeranyl pyrophosphate → Di trans poly cis Undecaprenyl diphosphate + 7 Diphosphate  (cytosol)
   Genes: M970_091910-t41_1-p1

Genes: M970_100810-t41_1-p1, M970_060880-t41_1-p1, M970_091910-t41_1-p1